One subsystem of TparvaMuguga (maureencarey/paradigm), a genome-scale metabolic model of an organism or community that the file does not name: 3 reactions and 3 genes.
The model file names no subsystems; reactions are grouped by the subsystem or pathway that their identifiers have in BiGG, VMH, KEGG or MetaCyc, so a group may be only a fragment of its pathway.

1. FORAMD, EC 3.5.1.49
   Formamide + H2O => Formate + Ammonium  (cytoplasm)
   Genes: TP04_0894-t26_1-p1
   Rhea 21948, 21950; KEGG R00524; MetaNetX MNXR99615

2. Alcohol dehydrogenase  L glyceraldehyde to glycerol  NADP, EC 1.1.1.372
   L Glyceraldehyde + H+ + NADPH => Glycerol + NADP+  (cytoplasm)
   Genes: TP03_0318-t26_1-p1
   Rhea 38111, 38114; KEGG R10563; MetaNetX MNXR95710

3. Glucose 1 dehydrogenase  NAD, EC 1.1.1.121, 1.1.1.118
   D-Glucose + NAD+ => D Glucono 1 5 lactone + H+ + NADH  (cytoplasm)
   Genes: TP04_0606-t26_1-p1
   Rhea 14296, 14293; KEGG R00300; MetaNetX MNXR106461

Subsystem: Carbohydrates and related molecules